Methane metabolism in an organism or community that the file does not name
Subsystem of paerophilum (SophiaSantos/DesignOptimizationMicrobialCommunities), a genome-scale metabolic model of an organism or community that the file does not name. It holds 3 reactions.
The model file names no subsystems; reactions are grouped by the subsystem or pathway that their identifiers have in BiGG, VMH, KEGG or MetaCyc, so a group may be only a fragment of its pathway.

1. CO + H2O + 2 Oxidized ferredoxin <=> CO2 + 2 Reduced ferredoxin + 2 H+
   CO + 2 Oxidized ferredoxin + H2O <-> CO2 + 2 Reduced ferredoxin + 2 H+  (cytoplasmic)

2. D-Fructose 1,6-bisphosphate <=> Glycerone phosphate + D-Glyceraldehyde 3-phosphate
   D-Fructose 1,6-bisphosphate <-> D-Glyceraldehyde 3-phosphate + Glycerone phosphate  (cytoplasmic)

3. D-Fructose 1,6-bisphosphate + H2O => D-Fructose 6-phosphate + Orthophosphate
   D-Fructose 1,6-bisphosphate + H2O -> Orthophosphate + D-Fructose 6-phosphate  (cytoplasmic)